Porphyrin and chlorophyll metabolism in Streptococcus dysgalactiae subsp. equisimilis
Subsystem of 119602.564 (emmamglass/Bacterial_Pathogens_GENRE_Database), a genome-scale metabolic model of Streptococcus dysgalactiae subsp. equisimilis. It holds 13 reactions and 16 genes.
The model file names no subsystems; reactions are grouped by the subsystem or pathway that their identifiers have in BiGG, VMH, KEGG or MetaCyc, so a group may be only a fragment of its pathway.
Gene identifiers with a prefix, such as ful:C4N20_15065, appear to be sequence matches in KEGG and can belong to other species.

- S-Adenosyl-L-methionine + Cobalt-precorrin 6B <=> Cobalt-precorrin 7 + S-Adenosyl-homocysteine + H+ in the cytosol. rxn07588 (EC 2.1.1.-, 2.1.1.132), encoded by ful:C4N20_15065 or mfe:Mefer_0878 or eav:EH197_13965.
- Cobalt-precorrin 5B + S-Adenosyl-L-methionine <=> Cobalt-precorrin 6 + S-Adenosyl-homocysteine + H+ in the cytosol. S-Adenosyl-L-Methionine:Cobalt-Precorrin-5B (C1)-Methyltransferase (EC 2.1.1.195), encoded by fpa:FPR_29210 or pth:PTH_0951 or fpr:FP2_02770.
- Dimethylbenzimidazole + Nicotinate ribonucleotide <=> alpha-Ribazole 5'-phosphate + H+ + Niacin in the cytosol. CobT (EC 2.4.2.21), encoded by bpsa:BBU_1201 or bpl:BURPS1106A_1037.
- H2O + alpha-Ribazole 5'-phosphate => alpha-Ribazole + Phosphate in the cytosol. alpha-ribazole 5-phosphate phosphatase (EC 3.1.3.73), encoded by cig:E7741_09155.
- Adenosyl cobyrinate diamide + 4 H2O + 4 ATP + 4 L-Glutamine <=> Adenosylcobyric acid + 4 ADP + 4 Phosphate + 4 L-Glutamate + 4 H+ in the cytosol. adenosylcobyric acid synthase (glutamine-hydrolysing) (EC 6.3.5.10), encoded by lgn:ABM34_00760.
- tRNA-Glu + ATP + L-Glutamate <=> L-Glutamyl-tRNA-Glu + PPi + AMP + H+ in the cytosol. Glutamate--Trna Ligase (EC 6.1.1.17, 6.1.1.24), encoded by sda:GGS_1791.
- CoproporphyrinogenIII + 2 S-Adenosyl-L-methionine <=> ProtoporphyrinogenIX + 2 5'-Deoxyadenosine + 2 CO2 + 2 L-Methionine in the cytosol. Coproporphyrinogen-Iii:S-Adenosyl-L-Methionine Oxidoreductase(Decarboxylating) (EC 1.3.98.3, 1.3.99.22), encoded by bwh:A9C19_05950.
- Co2+ + Sirohydrochlorin <=> Cobalt-precorrin 2 + 2 H+ in the cytosol. Anaerobic Cobalt Chelatase (EC 4.99.1.3), encoded by kal:KALB_1452.
- 4 Fe2+ + O2 + 4 H+ <=> 4 fe3 + 2 H2O in the cytosol. Fe(II):oxygen oxidoreductase (EC 1.16.3.1), no gene assigned.
- 13(1)-Oxo-Mg-protoporphyrin IX 13-monomethyl ester + A <=> Divinylprotochlorophyllide + AH2 in the cytosol. rxn11667, encoded by cyj:Cyan7822_3999 or tur:AT726_06940.
- 13(1)-Hydroxy-Mg-protoporphyrin IX 13-monomethyl ester + A <=> 13(1)-Oxo-Mg-protoporphyrin IX 13-monomethyl ester + AH2 in the cytosol. rxn11666, encoded by cyj:Cyan7822_3999 or tur:AT726_06940.
- Mg-Protoporphyrin IX 13-monomethyl ester + H2O + A <=> 13(1)-Hydroxy-Mg-protoporphyrin IX 13-monomethyl ester + AH2 in the cytosol. rxn11665, encoded by cyj:Cyan7822_3999 or tur:AT726_06940.
- Bilirubin-bisglucuronoside + 2 H2O + 3 AH2 <=> D-Urobilinogen + 2 beta-D-Glucuronic acid + 3 A in the cytosol. Bilirubin beta-diglucuronide glucuronosohydrolase (EC 1.-.-.-), encoded by sdg:SDE12394_07325.

Genes: ful:C4N20_15065, mfe:Mefer_0878, eav:EH197_13965, bpsa:BBU_1201, bpl:BURPS1106A_1037, lgn:ABM34_00760, bwh:A9C19_05950, cyj:Cyan7822_3999, tur:AT726_06940, fpa:FPR_29210, pth:PTH_0951, fpr:FP2_02770, sdg:SDE12394_07325, kal:KALB_1452, sda:GGS_1791, cig:E7741_09155